Reactions with no subsystem in Clostridium botulinum CDC66177
Subsystem of AGORA2 Clostridium botulinum CDC66177, a genome-scale metabolic model of Clostridium botulinum CDC66177, version 2.01. It holds 8 reactions and 15 genes.

1. ATP synthase (four protons for one ATP) (ATPS4), EC 3.6.3.14
   ADP [cytosol] + 4 proton [extracellular space] + hydrogenphosphate [cytosol] => ATP [cytosol] + Water [cytosol] + 3 proton [cytosol]
   Genes: unknown gene and B710_RS0112870 and B710_RS0112905 and unknown gene and B710_RS0112885 and B710_RS0112880 and (WP_012422611.1 or B710_RS0112865) and unknown gene and B710_RS0112875

2. flavin reductase (NAD) (FLVRx), EC 1.5.1.36, 1.5.1.41
   proton + Nicotinamide adenine dinucleotide - reduced + Riboflavin => Nicotinamide adenine dinucleotide + Reduced riboflavin  (cytosol)
   Genes: B710_RS0108735

3. hydrogen:ferredoxin oxidoreductase (HYD4), EC 1.12.7.2
   Reduced ferredoxin => Oxidized ferredoxin + Hydrogen  (cytosol)

4. NADH dehydrogenase (menaquinone-8 & 0 protons) (NADH10), EC 1.6.5.3
   proton + Menaquinone 8 + Nicotinamide adenine dinucleotide - reduced => Menaquinol 8 + Nicotinamide adenine dinucleotide  (cytosol)
   Genes: WP_012424540.1 or B710_RS0106725 or WP_012423203.1 or WP_012423164.1

5. NADH dehydrogenase (ubiquinone-8 ) (NADH5), EC 1.6.5.3
   proton + Nicotinamide adenine dinucleotide - reduced + Ubiquinone-8 => Nicotinamide adenine dinucleotide + Ubiquinol-8  (cytosol)
   Genes: WP_012423203.1 or B710_RS0106725 or WP_012424540.1 or WP_012423164.1

6. NADH dehydrogenase (demethylmenaquinone-8 & 0 protons) (NADH9), EC 1.6.5.3
   2-Demethylmenaquinone 8 + proton + Nicotinamide adenine dinucleotide - reduced => 2-Demethylmenaquinol 8 + Nicotinamide adenine dinucleotide  (cytosol)
   Genes: WP_012423203.1 or B710_RS0106725 or WP_012424540.1 or WP_012423164.1

7. sn-glycerol 3-phosphate:quinone oxidoreductase (SNG3PQOR)
   Glycerol 3-phosphate + Chinone <=> Dihydroxyacetone phosphate + Hydroquinone  (cytosol)
   Genes: B710_RS0105030 or WP_017352894.1 or B710_RS0102675

8. bio1
   0.0030965 10-Formyltetrahydrofolate + 0.0030965 2-Demethylmenaquinone 8 + 0.0030965 5-Methyltetrahydrofolate + 0.0030965 acyl carrier protein + 0.025011 Peptidoglycan polymer (n subunits) + 0.0030965 Adenosylcobalamin + 0.42793 L-alanine + 0.0030965 S-Adenosyl-L-methionine + 0.2467 L-arginine + 0.20083 L-asparagine + 0.20083 L-aspartate + 40.1102 ATP + 0.0030965 calcium(2+) + 0.0030965 Chloride + 0.010648 cardiolipin (tetraoctadecanoyl, n-C18:0) + 0.010648 cardiolipin (14-methyl-hexadecanoyl, anteiso-C17) + 0.010648 cardiolipin (15-methyl-hexadecanoyl, iso-C17) + 0.0030965 Coenzyme A + 0.0030965 Co2+ + 0.084104 CTP + 0.0030965 Cu2+ + 0.076147 L-cysteine + 0.023332 dATP + 0.0087173 dCTP + 0.0087173 dGTP + DNA replication + 0.023332 dTTP + 0.0030965 Flavin adenine dinucleotide oxidized + 0.0030965 Fe2+ + 0.0030965 Fe3+ + 0.21909 L-glutamine + 0.21909 L-glutamate + 0.50987 Glycine + 0.001806 glycerol teichoic acid (n=45), linked, unsubstituted + 0.001806 glycerol teichoic acid (n=45), linked, D-ala substituted + 0.001806 glycerol teichoic acid (n=45), linked, glucose substituted + 0.0030965 Reduced glutathione + 0.13541 GTP + 35.5403 Water + 0.079264 L-histidine + 0.2418 L-isoleucine + 0.0030965 potassium + 0.37539 L-leucine + 0.28544 L-lysine + 0.1278 L-methionine + 0.0030965 magnesium + 0.0030965 Mn2+ + 0.0030965 Menaquinone 8 + 0.0030965 Nicotinamide adenine dinucleotide + 0.0030965 Nicotinamide adenine dinucleotide phosphate + 0.010648 phosphatidylethanolamine (dioctadecanoyl, n-C18:0) + 0.010648 Phosphatidylethanolamine (14-methyl-hexadecanoyl, anteiso-C17) + 0.010648 Phosphatidylethanolamine (15-methyl-hexadecanoyl, iso-C17) + 0.010648 Phosphatidylglycerol (dioctadecanoyl, n-C18:0) + 0.010648 Phosphatidylglycerol (14-methyl-hexadecanoyl, anteiso-C17) + 0.010648 Phosphatidylglycerol (15-methyl-hexadecanoyl, iso-C17) + 0.15452 L-phenylalanine + 0.0030965 Protoheme + 0.18435 L-proline + Protein biosynthesis + 0.0030965 Putrescine + 0.0030965 Pyridoxal 5-phosphate + 0.0030965 Ubiquinone-8 + 0.0030965 Riboflavin + RNA transcription + 0.17946 L-serine + 0.0030965 Siroheme + 0.0030965 sulfate + 0.0030965 Spermidine + 0.001885 minor teichoic acid (acetylgalactosamine glucose phosphate, n=30) + 0.001806 teichuronic acid (GlcA + GalNac, 45 repeating unit) + 0.0030965 5,6,7,8-Tetrahydrofolate + 0.0030965 Thiamine diphosphate + 0.21107 L-threonine + 0.047202 L-tryptophan + 0.12068 L-tyrosine + 0.025011 Undecaprenyl diphosphate + 0.001806 UDP-D-glucuronate + 0.090832 UTP + 0.35223 L-valine + 0.0030965 Zinc => 0.025011 Peptidoglycan polymer (n-1 subunits) + 40 ADP + 0.0030965 apoprotein + Produced biomass + 0.0030965 Cobinamide + 0.0030965 5,6-Dimethylbenzimidazole + 40 proton + 39.9969 hydrogenphosphate + 0.48462 Diphosphate  (cytosol)

Genes: B710_RS0112870, B710_RS0112905, B710_RS0112885, B710_RS0112880, WP_012422611.1, B710_RS0112865, B710_RS0112875, B710_RS0108735, WP_012424540.1, B710_RS0106725, WP_012423203.1, WP_012423164.1, B710_RS0105030, WP_017352894.1, B710_RS0102675